Gut microbiome atlas model msp_0517: Pentose phosphate pathway
Organism: Bacteroidales bacterium H10 (metagenomic species pangenome msp_0517)
8 reactions.
The model file names no subsystems; reactions are grouped by the subsystem or pathway that their identifiers have in BiGG, VMH, KEGG or MetaCyc, so a group may be only a fragment of its pathway.

- ATP + D-Ribose → ADP + ribose-5-phosphate in the cytosol. ATP:D-ribose 5-phosphotransferase (EC 2.7.1.15), no gene assigned.
- ATP + ribose-5-phosphate → AMP + PRPP in the cytosol. ATP:D-ribose-5-phosphate pyrophosphotransferase (EC 2.7.6.1), no gene assigned.
- ribose-5-phosphate ⇌ D-Ribulose5-phosphate in the cytosol. D-Ribose-5-phosphate ketol-isomerase (EC 5.3.1.6), no gene assigned.
- D-Ribulose5-phosphate ⇌ D-Xylulose5-phosphate in the cytosol. D-Ribulose-5-phosphate 3-epimerase (EC 5.1.3.1), no gene assigned.
- Ribose 1-phosphate ⇌ ribose-5-phosphate in the cytosol. D-Ribose 1,5-phosphomutase (EC 5.4.2.2, 5.4.2.7), no gene assigned.
- deoxyribose-5-phosphate ⇌ Acetaldehyde + Glyceraldehyde3-phosphate in the cytosol. 2-Deoxy-D-ribose-5-phosphate acetaldehyde-lyase (EC 4.1.2.4), no gene assigned.
- Glyceraldehyde3-phosphate + Sedoheptulose7-phosphate → ribose-5-phosphate + D-Xylulose5-phosphate in the cytosol. Sedoheptulose-7-phosphate:D-glyceraldehyde-3-phosphate (EC 2.2.1.1), no gene assigned.
- ATP + Glycerate → ADP + 2-Phospho-D-glycerate in the cytosol. glycerate kinase (EC 2.7.1.31), no gene assigned.